Exchange and demand reactions in an organism or community that the file does not name
Subsystem of 435590.9.PATRIC.KEGGprot.bhi (csbl/cdifficile_diet_interactions), a genome-scale metabolic model of an organism or community that the file does not name. It holds 46 reactions.

Boundary reactions, extracellular, both ways: Riboflavin; Co2+; Na+; Sulfite; Ca2+; Folate; Mg; L-Histidine; L-Methionine; Nitrite; L-Phenylalanine; PAN; Fe2+; Pyridoxol; L-Leucine; Nitrate; L-Tryptophan; HYXN; Nicotinamide; Uracil; L-Isoleucine; Sucrose; L-Tyrosine; Phosphate; L-Lysine; BIOT; Mn2+; L-Valine; Cl-; K+; H+; H2O; D-mannose-6-phosphate; L-Alanine; L-Arginine; L-Asparagine; L-Aspartate; L-Cysteine; L-Glutamine; L-Glutamate; Glycine; L-Proline; L-Serine; L-Threonine; D-Glucose.
Boundary reactions, cytosol, leaves the system: Biomass.